NAD metabolism in Escherichia coli BCE030 MS 09
Subsystem of AGORA2 Escherichia coli BCE030 MS 09, a genome-scale metabolic model of Escherichia coli BCE030 MS 09, version 2.01. It holds 22 reactions and 27 genes.

reaction | equation | compartment | EC | gene rule | PMID
ASPO1: L-aspartate oxidase | L-aspartate + H2O + O2 -> Hydrogen peroxide + Ammonium + Oxaloacetate | cytosol | 1.4.3.16 | WP_001416681.1 or ECBCE030MS09_RS11370 | -
ASPO5: L-aspartate oxidase | L-aspartate + Fumarate -> H+ + Iminoaspartate + Succinate | cytosol | 1.4.3.16 | - | -
QULNS: quinolinate synthase | Dihydroxyacetone phosphate + Iminoaspartate -> 2 H2O + phosphate + quinolinate(2-) | cytosol | 4.1.99.- | 1116116.3.774.peg | -
NNDPR: Nicotinate-Nucleotide Diphosphorylase (Carboxylating) | 2 H+ + 5-Phospho-alpha-D-ribose 1-diphosphate + quinolinate(2-) -> CO2 + Nicotinate D-ribonucleotide + Diphosphate | cytosol | 2.4.2.19 | 1116116.3.117.peg | -
NNATr: Nicotinate-Nucleotide Adenylyltransferase | ATP + H+ + Nicotinate D-ribonucleotide -> Deamino-NAD+ + Diphosphate | cytosol | 2.7.7.1, 2.7.7.18 | 1116116.3.668_4.peg | -
NADS1: NAD synthase (nh3) | ATP + Deamino-NAD+ + Ammonium -> AMP + H+ + NAD+ + Diphosphate | cytosol | 6.3.1.5, 6.3.5.1 | 1116116.3.1872.peg | -
NADS2: NAD Synthase (Glutamine-Hydrolysing) | ATP + Deamino-NAD+ + L-glutamine + H2O -> AMP + L-glutamate + H+ + NAD+ + Diphosphate | cytosol | 6.3.5.1 | WP_024181570.1 | -
r0584: Deamino-NAD+ Nucleotidohydrolase | Deamino-NAD+ + H2O <-> AMP + 2 H+ + Nicotinate D-ribonucleotide | cytosol | 3.6.1.9 | WP_001417130.1 | -
NNDMBRT: Nicotinate-nucleotide dimethylbenzimidazole phosphoribosyltransferase | 5,6-Dimethylbenzimidazole + Nicotinate D-ribonucleotide -> N1-(5-Phospho-alpha-D-ribosyl)-5,6-dimethylbenzimidazole + H+ + Nicotinate | cytosol | 2.4.2.21 | ECBCE030MS09_RS14075 or WP_001193822.1 | -
NAPRT: NAPRTase | H+ + Nicotinate + 5-Phospho-alpha-D-ribose 1-diphosphate -> Nicotinate D-ribonucleotide + Diphosphate | cytosol | 2.4.2.11 | WP_001307697.1 or ECBCE030MS09_RS19265 | -
NT5C: Nicotinate D-Ribonucleotide Phosphohydrolase | H2O + Nicotinate D-ribonucleotide -> Nicotinate D-ribonucleoside + phosphate | cytosol | 3.1.3.-, 3.1.3.5 | ECBCE030MS09_RS21605 | -
NP1_r: nucleotide phosphatase | H+ + Nicotinate + alpha-D-Ribose 1-phosphate <-> Nicotinate D-ribonucleoside + phosphate | cytosol | 2.4.2.1 | ECBCE030MS09_RS01820 or (WP_000084573.1 or WP_000224879.1) | -
ASPO6: L-aspartate oxidase | L-aspartate + O2 -> Hydrogen peroxide + H+ + Iminoaspartate | cytosol | 1.4.3.16 | 1116116.3.2756.peg | -
NADDP: NAD diphosphatase | H2O + NAD+ -> AMP + 2 H+ + NMN | cytosol | 3.6.1.22, 3.6.1.9 | WP_001417130.1 | -
NMNAT: nicotinamide-nucleotide adenylyltransferase | ATP + H+ + NMN -> NAD+ + Diphosphate | cytosol | 2.7.7.1, 2.7.7.18 | ECBCE030MS09_RS01790 or ECBCE030MS09_RS20890 | -
NMNPH: NMN phosphatase | ADP + H+ + NMN -> ATP + N-Ribosylnicotinamide | cytosol | 3.1.3.2 | ECBCE030MS09_RS01790 or ECBCE030MS09_RS23750 | -
PNP: Purine-Nucleoside Phosphorylase | phosphate + N-Ribosylnicotinamide <-> H+ + Nicotinamide + alpha-D-Ribose 1-phosphate | cytosol | 2.4.2.-, 2.4.2.1 | ECBCE030MS09_RS01820 or (WP_000084573.1 or WP_000224879.1) | -
NNAM: nicotinamidase | H2O + Nicotinamide -> Nicotinate + Ammonium | cytosol | 3.5.1.19 | ECBCE030MS09_RS15335 | -
NADK: NAD Kinase | ATP + NAD+ -> ADP + H+ + NADP+ | cytosol | 2.7.1.23 | ECBCE030MS09_RS10895 | -
NADK2: NAD kinase (dTTP) | dTTP + NAD+ -> dTDP + H+ + NADP+ | cytosol | 2.7.1.23 | ECBCE030MS09_RS10895 | -
NADPPPS: NADP phosphatase | H2O + NADP+ -> NAD+ + phosphate | cytosol | 3.1.3.-, 3.1.3.1, 3.1.3.2 | WP_001299673.1 | -
THD1: NAD(P) transhydrogenase (B-specific) | NAD+ + NADPH <-> NADH + NADP+ | cytosol | 1.6.1.1 | ECBCE030MS09_RS04035 or ECBCE030MS09_RS16255 or (ECBCE030MS09_RS16260 or WP_000014036.1) | -